Pathway: Valine, leucine and isoleucine degradation - Corynebacterium diphtheriae PW8
KEGG pathway cdw00280
Organism: Corynebacterium diphtheriae PW8 (Prokaryotes > Bacteria > Actinomycetota > Corynebacterium)
The steps and any description are KEGG's general ones. This genome's genes are matched to them by orthology.
Class: Metabolism > Amino acid metabolism

[Propanoyl-CoA metabolism, propanoyl-CoA => succinyl-CoA (module M00741, complete in this genome)]
1. Propanoyl-CoA => (S)-Methylmalonyl-CoA. ATP + Propanoyl-CoA + HCO3- <=> ADP + Orthophosphate + (S)-Methylmalonyl-CoA (R01859, EC 6.4.1.3). Catalysed by acetyl-CoA/propionyl-CoA/long-chain acyl-CoA carboxylase, biotin carboxylase, biotin carboxyl carrier protein: accBC (CDPW8_0649); propionyl-CoA/long-chain acyl-CoA carboxylase carboxyl transferase subunit: CDPW8_0658, pccB1 (CDPW8_0660); acyl-CoA carboxylase epsilon subunit: CDPW8_0657.
2. (S)-Methylmalonyl-CoA <=> (R)-Methylmalonyl-CoA. (R)-Methylmalonyl-CoA <=> (S)-Methylmalonyl-CoA (R02765, EC 5.1.99.1). Catalysed by methylmalonyl-CoA/ethylmalonyl-CoA epimerase: CDPW8_1030.
3. (R)-Methylmalonyl-CoA <=> Succinyl-CoA (R00833, EC 5.4.99.2). Catalysed by methylmalonyl-CoA mutase: sbm (CDPW8_1251), CDPW8_1252.

[Further reactions]
- L-Leucine <=> 4-Methyl-2-oxopentanoate. L-Leucine + 2-Oxoglutarate <=> 4-Methyl-2-oxopentanoate + L-Glutamate (R01090, EC 2.6.1.42). Catalysed by branched-chain amino acid aminotransferase: ilvE (CDPW8_1625).
- Enzyme N6-(dihydrolipoyl)lysine => Enzyme N6-(lipoyl)lysine. Enzyme N6-(dihydrolipoyl)lysine + NAD+ <=> Enzyme N6-(lipoyl)lysine + NADH + H+ (R07618, EC 1.8.1.4). Catalysed by dihydrolipoyl dehydrogenase: lpd (CDPW8_0369).
- L-Valine <=> 3-Methyl-2-oxobutanoic acid. L-Valine + 2-Oxoglutarate <=> 3-Methyl-2-oxobutanoic acid + L-Glutamate (R01214, EC 2.6.1.42). Catalysed by branched-chain amino acid aminotransferase: ilvE.
- L-Isoleucine <=> (S)-3-Methyl-2-oxopentanoic acid. L-Isoleucine + 2-Oxoglutarate <=> (S)-3-Methyl-2-oxopentanoic acid + L-Glutamate (R02199, EC 2.6.1.42). Catalysed by branched-chain amino acid aminotransferase: ilvE.

[Modules complete in this genome]
- Propanoyl-CoA metabolism, propanoyl-CoA => succinyl-CoA (M00741)
